ecModel_batch (SysBioChalmers/EnzymeConstrained_humanModels): Purine metabolism (part 1 of 2)
Organism: Homo sapiens
420 reactions and 90 genes.

1. (arm)
   ADP + H2O => pmet_HMR_3998  (cytosol)
   Genes: ENTPD1 or ENTPD3 or CANT1 or ENTPD5 or ENTPD4 or ENTPD6

2. (No1)
   pmet_HMR_3998 [cytosol] + 3.5935e-06 prot_P49961 [extracellular] => AMP [cytosol] + H+ [cytosol] + Pi [cytosol]
   Genes: ENTPD1

3. (No2)
   pmet_HMR_3998 [cytosol] + 3.5935e-06 prot_O75355 [extracellular] => AMP [cytosol] + H+ [cytosol] + Pi [cytosol]
   Genes: ENTPD3

4. (No3)
   pmet_HMR_3998 [cytosol] + 1.1671e-06 prot_Q8WVQ1 [extracellular] => AMP [cytosol] + H+ [cytosol] + Pi [cytosol]
   Genes: CANT1

5. (No4)
   pmet_HMR_3998 [cytosol] + 1.1671e-06 prot_O75356 [extracellular] => AMP [cytosol] + H+ [cytosol] + Pi [cytosol]
   Genes: ENTPD5

6. (No5)
   pmet_HMR_3998 [cytosol] + 1.1671e-06 prot_Q9Y227 [extracellular] => AMP [cytosol] + H+ [cytosol] + Pi [cytosol]
   Genes: ENTPD4

7. (No6)
   pmet_HMR_3998 [cytosol] + 1.1671e-06 prot_O75354 [extracellular] => AMP [cytosol] + H+ [cytosol] + Pi [cytosol]
   Genes: ENTPD6

8. (arm)
   ATP => pmet_HMR_4000  (cytosol)
   Genes: ADCY7 or ADCY3 or NPR2 or ADCY9 or ADCY6

9. (No1)
   pmet_HMR_4000 [cytosol] + 8.1699e-06 prot_P51828 [extracellular] => cAMP [cytosol] + PPi [cytosol]
   Genes: ADCY7

10. (arm)
   cAMP + H2O => pmet_HMR_4014  (cytosol)
   Genes: PDE4A or PDE8A or ENSG00000112541 or PDE4D or IL18BP or PDE6D or PDE9A or PDE7B or PDE4B or PDE2A or PDE7A

11. (No1)
   pmet_HMR_4014 [cytosol] + 4.1459e-05 prot_P27815 [extracellular] => AMP [cytosol] + H+ [cytosol]
   Genes: PDE4A

12. (No2)
   pmet_HMR_4014 [cytosol] + 4.1459e-05 prot_O60658 [extracellular] => AMP [cytosol] + H+ [cytosol]
   Genes: PDE8A

13. (No3)
   pmet_HMR_4014 [cytosol] + 4.8991e-07 prot_Q9Y233 [extracellular] => AMP [cytosol] + H+ [cytosol]
   Genes: ENSG00000112541

14. (No4)
   pmet_HMR_4014 [cytosol] + 4.1459e-05 prot_Q08499 [extracellular] => AMP [cytosol] + H+ [cytosol]
   Genes: PDE4D

15. (No5)
   pmet_HMR_4014 [cytosol] + 4.1459e-05 prot_O95998 [extracellular] => AMP [cytosol] + H+ [cytosol]
   Genes: IL18BP

16. (No6)
   pmet_HMR_4014 [cytosol] + 4.1459e-05 prot_O43924 [extracellular] => AMP [cytosol] + H+ [cytosol]
   Genes: PDE6D

17. (No7)
   pmet_HMR_4014 [cytosol] + 6.3131e-08 prot_O76083 [extracellular] => AMP [cytosol] + H+ [cytosol]
   Genes: PDE9A

18. (No8)
   pmet_HMR_4014 [cytosol] + 4.1459e-05 prot_Q9NP56 [extracellular] => AMP [cytosol] + H+ [cytosol]
   Genes: PDE7B

19. (No9)
   pmet_HMR_4014 [cytosol] + 4.1459e-05 prot_Q07343 [extracellular] => AMP [cytosol] + H+ [cytosol]
   Genes: PDE4B

20. (No10)
   pmet_HMR_4014 [cytosol] + 4.8991e-07 prot_O00408 [extracellular] => AMP [cytosol] + H+ [cytosol]
   Genes: PDE2A

21. (No11)
   pmet_HMR_4014 [cytosol] + 4.1459e-05 prot_Q13946 [extracellular] => AMP [cytosol] + H+ [cytosol]
   Genes: PDE7A

22. (No2)
   pmet_HMR_4000 [cytosol] + 8.1699e-06 prot_O60266 [extracellular] => cAMP [cytosol] + PPi [cytosol]
   Genes: ADCY3

23. (No3)
   pmet_HMR_4000 [cytosol] + 9.6787e-06 prot_P20594 [extracellular] => cAMP [cytosol] + PPi [cytosol]
   Genes: NPR2

24. (No4)
   pmet_HMR_4000 [cytosol] + 8.1699e-06 prot_O60503 [extracellular] => cAMP [cytosol] + PPi [cytosol]
   Genes: ADCY9

25. (No5)
   pmet_HMR_4000 [cytosol] + 8.1699e-06 prot_O43306 [extracellular] => cAMP [cytosol] + PPi [cytosol]
   Genes: ADCY6

26. (arm)
   2 ADP => pmet_HMR_4002  (cytosol)
   Genes: AK2 or AK6 or AK1 or AK3 or AK5 or AK9 or AK4 or TAF9

27. (No1)
   pmet_HMR_4002 [cytosol] + 7.0952e-07 prot_P54819 [extracellular] => AMP [cytosol] + ATP [cytosol]
   Genes: AK2

28. (No2)
   pmet_HMR_4002 [cytosol] + 7.0952e-07 prot_Q9Y3D8 [extracellular] => AMP [cytosol] + ATP [cytosol]
   Genes: AK6

29. (No3)
   pmet_HMR_4002 [cytosol] + 7.0952e-07 prot_P00568 [extracellular] => AMP [cytosol] + ATP [cytosol]
   Genes: AK1

30. (No4)
   pmet_HMR_4002 [cytosol] + 2.3742e-06 prot_Q9UIJ7 [extracellular] => AMP [cytosol] + ATP [cytosol]
   Genes: AK3

31. (No5)
   pmet_HMR_4002 [cytosol] + 7.0952e-07 prot_Q9Y6K8 [extracellular] => AMP [cytosol] + ATP [cytosol]
   Genes: AK5

32. (No6)
   pmet_HMR_4002 [cytosol] + 5.5556e-07 prot_Q5TCS8 [extracellular] => AMP [cytosol] + ATP [cytosol]
   Genes: AK9

33. (No7)
   pmet_HMR_4002 [cytosol] + 1.9841e-07 prot_P27144 [extracellular] => AMP [cytosol] + ATP [cytosol]
   Genes: AK4

34. (arm)
   2 ADP => pmet_HMR_4004  (mitochondria)
   Genes: AK2 or AK6 or AK1 or AK3 or AK5 or AK9 or AK4 or TAF9

35. (No1)
   7.0952e-07 prot_P54819 [extracellular] + pmet_HMR_4004 [mitochondria] => AMP [mitochondria] + ATP [mitochondria]
   Genes: AK2

36. (No2)
   7.0952e-07 prot_Q9Y3D8 [extracellular] + pmet_HMR_4004 [mitochondria] => AMP [mitochondria] + ATP [mitochondria]
   Genes: AK6

37. (No3)
   7.0952e-07 prot_P00568 [extracellular] + pmet_HMR_4004 [mitochondria] => AMP [mitochondria] + ATP [mitochondria]
   Genes: AK1

38. (No4)
   2.3742e-06 prot_Q9UIJ7 [extracellular] + pmet_HMR_4004 [mitochondria] => AMP [mitochondria] + ATP [mitochondria]
   Genes: AK3

39. (No5)
   7.0952e-07 prot_Q9Y6K8 [extracellular] + pmet_HMR_4004 [mitochondria] => AMP [mitochondria] + ATP [mitochondria]
   Genes: AK5

40. (No6)
   5.5556e-07 prot_Q5TCS8 [extracellular] + pmet_HMR_4004 [mitochondria] => AMP [mitochondria] + ATP [mitochondria]
   Genes: AK9

41. (No7)
   1.9841e-07 prot_P27144 [extracellular] + pmet_HMR_4004 [mitochondria] => AMP [mitochondria] + ATP [mitochondria]
   Genes: AK4

42. (arm)
   AMP + H2O => pmet_HMR_4010  (cytosol)
   Genes: NT5C2 or NT5C3A or NT5C or NT5E or NT5C3B or RBAK

43. (No1)
   pmet_HMR_4010 [cytosol] + 9.6117e-07 prot_P49902 [extracellular] => adenosine [cytosol] + Pi [cytosol]
   Genes: NT5C2

44. (arm)
   adenosine + ATP => pmet_HMR_4012  (cytosol)
   Genes: ADK or DCK

45. (No1)
   pmet_HMR_4012 [cytosol] + 0.00055556 prot_P55263 [extracellular] => ADP [cytosol] + AMP [cytosol] + H+ [cytosol]
   Genes: ADK

46. (No2)
   pmet_HMR_4012 [cytosol] + 0.00069444 prot_P27707 [extracellular] => ADP [cytosol] + AMP [cytosol] + H+ [cytosol]
   Genes: DCK

47. (No1)
   adenosine [cytosol] + H2O [cytosol] + 1.5432e-06 prot_P00813 [extracellular] => inosine [cytosol] + NH3 [cytosol]
   Genes: ADA

48. (No1)
   inosine [cytosol] + Pi [cytosol] + 4.9603e-06 prot_P00491 [extracellular] => hypoxanthine [cytosol] + ribose-1-phosphate [cytosol]
   Genes: PNP

49. (arm)
   2-deoxy-D-ribose-1-phosphate + hypoxanthine => pmet_HMR_4709  (cytosol)
   Genes: TYMP or PNP

50. (No1)
   3.3875e-05 prot_P19971 [extracellular] + pmet_HMR_4709 [cytosol] => deoxyinosine [cytosol] + Pi [cytosol]
   Genes: TYMP

51. (reversible) (arm)
   deoxyinosine + Pi => pmet_HMR_4709_REV  (cytosol)
   Genes: TYMP or PNP

52. (reversible) (No1)
   3.3875e-05 prot_P19971 [extracellular] + pmet_HMR_4709_REV [cytosol] => 2-deoxy-D-ribose-1-phosphate [cytosol] + hypoxanthine [cytosol]
   Genes: TYMP

53. (arm)
   2-deoxy-D-ribose-1-phosphate + guanine => pmet_HMR_4603  (cytosol)
   Genes: TYMP or PNP

54. (No1)
   pmet_HMR_4603 [cytosol] + 3.3875e-05 prot_P19971 [extracellular] => deoxyguanosine [cytosol] + Pi [cytosol]
   Genes: TYMP

55. (No1)
   ATP [cytosol] + deoxyguanosine [cytosol] + 9.2593e-05 prot_Q16854 [extracellular] => ADP [cytosol] + dGMP [cytosol] + H+ [cytosol]
   Genes: DGUOK

56. (arm)
   dGMP + H2O => pmet_HMR_4602  (cytosol)
   Genes: NT5C2 or NT5C3A or NT5C or NT5E or NT5C3B or RBAK

57. (No1)
   9.6117e-07 prot_P49902 [extracellular] + pmet_HMR_4602 [cytosol] => deoxyguanosine [cytosol] + Pi [cytosol]
   Genes: NT5C2

58. (reversible) (arm)
   deoxyguanosine + Pi => pmet_HMR_4603_REV  (cytosol)
   Genes: TYMP or PNP

59. (reversible) (No1)
   3.3875e-05 prot_P19971 [extracellular] + pmet_HMR_4603_REV [cytosol] => 2-deoxy-D-ribose-1-phosphate [cytosol] + guanine [cytosol]
   Genes: TYMP

60. (arm)
   2-deoxy-D-ribose-1-phosphate + adenine => pmet_HMR_4695  (cytosol)
   Genes: TYMP or PNP

61. (No1)
   3.3875e-05 prot_P19971 [extracellular] + pmet_HMR_4695 [cytosol] => deoxyadenosine [cytosol] + Pi [cytosol]
   Genes: TYMP

62. (No1)
   deoxyadenosine [cytosol] + H2O [cytosol] + 1.5432e-06 prot_P00813 [extracellular] => deoxyinosine [cytosol] + NH3 [cytosol]
   Genes: ADA

63. (reversible) (arm)
   deoxyadenosine + Pi => pmet_HMR_4695_REV  (cytosol)
   Genes: TYMP or PNP

64. (reversible) (No1)
   3.3875e-05 prot_P19971 [extracellular] + pmet_HMR_4695_REV [cytosol] => 2-deoxy-D-ribose-1-phosphate [cytosol] + adenine [cytosol]
   Genes: TYMP

65. (reversible) (No1)
   adenine [cytosol] + PRPP [cytosol] + 9.9206e-05 prot_P07741 [extracellular] => AMP [cytosol] + PPi [cytosol]
   Genes: APRT

66. (reversible) (No2)
   2.5253e-06 prot_P00491 [extracellular] + pmet_HMR_4695_REV [cytosol] => 2-deoxy-D-ribose-1-phosphate [cytosol] + adenine [cytosol]
   Genes: PNP

67. (No2)
   2.5253e-06 prot_P00491 [extracellular] + pmet_HMR_4695 [cytosol] => deoxyadenosine [cytosol] + Pi [cytosol]
   Genes: PNP

68. (reversible) (No1)
   guanine [cytosol] + PRPP [cytosol] + 1.0893e-05 prot_P00492 [extracellular] => GMP [cytosol] + PPi [cytosol]
   Genes: HPRT1

69. (arm)
   GMP + H+ + NADPH => pmet_HMR_4419  (cytosol)
   Genes: GMPR2 or GMPR

70. (No1)
   pmet_HMR_4419 [cytosol] + 0.00028011 prot_Q9P2T1 [extracellular] => IMP [cytosol] + NADP+ [cytosol] + NH3 [cytosol]
   Genes: GMPR2

71. (arm)
   H2O + IMP + NAD+ => pmet_HMR_4040  (cytosol)
   Genes: IMPDH1 or IMPDH2

72. (No1)
   pmet_HMR_4040 [cytosol] + 0.00023148 prot_P20839 [extracellular] => H+ [cytosol] + NADH [cytosol] + xanthosine-5-phosphate [cytosol]
   Genes: IMPDH1

73. (No1)
   ATP [cytosol] + glutamine [cytosol] + H2O [cytosol] + xanthosine-5-phosphate [cytosol] + 0.00064599 prot_P49915 [extracellular] => AMP [cytosol] + glutamate [cytosol] + GMP [cytosol] + 2 H+ [cytosol] + PPi [cytosol]
   Genes: GMPS

74. (arm)
   GMP + H2O => pmet_HMR_4449  (cytosol)
   Genes: NT5C2 or NT5C3A or NT5C or NT5E or NT5C3B or RBAK

75. (No1)
   9.6117e-07 prot_P49902 [extracellular] + pmet_HMR_4449 [cytosol] => guanosine [cytosol] + Pi [cytosol]
   Genes: NT5C2

76. (No1)
   guanosine [cytosol] + Pi [cytosol] + 8.9606e-06 prot_P00491 [extracellular] => guanine [cytosol] + ribose-1-phosphate [cytosol]
   Genes: PNP

77. (reversible) (No1)
   guanine [cytosol] + ribose-1-phosphate [cytosol] + 5.787e-06 prot_P00491 [extracellular] => guanosine [cytosol] + Pi [cytosol]
   Genes: PNP

78. (reversible) (No1)
   hypoxanthine [cytosol] + ribose-1-phosphate [cytosol] + 2.5253e-06 prot_P00491 [extracellular] => inosine [cytosol] + Pi [cytosol]
   Genes: PNP

79. (reversible) (No1)
   ribose-1-phosphate [cytosol] + xanthine [cytosol] + 2.5253e-06 prot_P00491 [extracellular] => Pi [cytosol] + xanthosine [cytosol]
   Genes: PNP

80. (No1)
   Pi [cytosol] + xanthosine [cytosol] + 6.9444e-05 prot_P00491 [extracellular] => ribose-1-phosphate [cytosol] + xanthine [cytosol]
   Genes: PNP

81. (No1)
   PRPP [cytosol] + xanthine [cytosol] + 9.5785e-05 prot_P00492 [extracellular] => PPi [cytosol] + xanthosine-5-phosphate [cytosol]
   Genes: HPRT1

82. (No1)
   ATP [cytosol] + NH3 [cytosol] + xanthosine-5-phosphate [cytosol] + 0.00029773 prot_P49915 [extracellular] => AMP [cytosol] + GMP [cytosol] + H+ [cytosol] + PPi [cytosol]
   Genes: GMPS

83. (No1)
   GMP [cytosol] + PPi [cytosol] + 4.7893e-05 prot_P00492 [extracellular] => guanine [cytosol] + PRPP [cytosol]
   Genes: HPRT1

84. (No1)
   glutamine [cytosol] + H2O [cytosol] + PRPP [cytosol] + 0.011223 prot_Q06203 [extracellular] => 5-phosphoribosylamine [cytosol] + glutamate [cytosol] + PPi [cytosol]
   Genes: PPAT

85. (No1)
   5-phosphoribosylamine [cytosol] + ATP [cytosol] + glycine [cytosol] + 3.7037e-05 prot_P22102 [extracellular] => ADP [cytosol] + GAR [cytosol] + H+ [cytosol] + Pi [cytosol]
   Genes: GART

86. (reversible) (No1)
   hypoxanthine [cytosol] + PRPP [cytosol] + 3.268e-05 prot_P00492 [extracellular] => IMP [cytosol] + PPi [cytosol]
   Genes: HPRT1

87. (No1)
   aspartate [cytosol] + GTP [cytosol] + IMP [cytosol] + 5.0505e-05 prot_P30520 [extracellular] => adenylosuccinate [cytosol] + GDP [cytosol] + 2 H+ [cytosol] + Pi [cytosol]
   Genes: ADSS2

88. (reversible) (arm)
   adenylosuccinate => pmet_HMR_4412_REV  (cytosol)
   Genes: TNRC6B or ADSL

89. (reversible) (No1)
   0.00015964 prot_Q9UPQ9 [extracellular] + pmet_HMR_4412_REV [cytosol] => AMP [cytosol] + fumarate [cytosol]
   Genes: TNRC6B

90. (arm)
   AMP + fumarate => pmet_HMR_4412  (cytosol)
   Genes: TNRC6B or ADSL

91. (No1)
   pmet_HMR_4412 [cytosol] + 9.5785e-05 prot_Q9UPQ9 [extracellular] => adenylosuccinate [cytosol]
   Genes: TNRC6B

92. (No2)
   pmet_HMR_4412 [cytosol] + 9.5785e-05 prot_P30566 [extracellular] => adenylosuccinate [cytosol]
   Genes: ADSL

93. (arm)
   AICAR + fumarate => pmet_HMR_4812  (cytosol)
   Genes: TNRC6B or ADSL

94. (No1)
   9.5785e-05 prot_Q9UPQ9 [extracellular] + pmet_HMR_4812 [cytosol] => SAICAR [cytosol]
   Genes: TNRC6B

95. (reversible) (arm)
   SAICAR => pmet_HMR_4812_REV  (cytosol)
   Genes: TNRC6B or ADSL

96. (reversible) (No1)
   3.11e-06 prot_Q9UPQ9 [extracellular] + pmet_HMR_4812_REV [cytosol] => AICAR [cytosol] + fumarate [cytosol]
   Genes: TNRC6B

97. (No1)
   10-formyl-THF [cytosol] + AICAR [cytosol] + 3.23e-05 prot_P31939 [extracellular] => FAICAR [cytosol] + THF [cytosol]
   Genes: ATIC

98. (No1)
   FAICAR [cytosol] + 3.23e-05 prot_P31939 [extracellular] => H2O [cytosol] + IMP [cytosol]
   Genes: ATIC

99. (arm)
   H2O + IMP => pmet_HMR_4417  (cytosol)
   Genes: NT5C2 or NT5C3A or NT5C or NT5E or NT5C3B or RBAK

100. (No1)
   9.6117e-07 prot_P49902 [extracellular] + pmet_HMR_4417 [cytosol] => inosine [cytosol] + Pi [cytosol]
   Genes: NT5C2

101. (No2)
   9.6117e-07 prot_Q9H0P0 [extracellular] + pmet_HMR_4417 [cytosol] => inosine [cytosol] + Pi [cytosol]
   Genes: NT5C3A

102. (No3)
   2.8607e-07 prot_Q8TCD5 [extracellular] + pmet_HMR_4417 [cytosol] => inosine [cytosol] + Pi [cytosol]
   Genes: NT5C

103. (No4)
   9.6117e-07 prot_P21589 [extracellular] + pmet_HMR_4417 [cytosol] => inosine [cytosol] + Pi [cytosol]
   Genes: NT5E

104. (No5)
   9.6117e-07 prot_Q969T7 [extracellular] + pmet_HMR_4417 [cytosol] => inosine [cytosol] + Pi [cytosol]
   Genes: NT5C3B

105. (No6)
   2.8607e-07 prot_Q9NYW8 [extracellular] + pmet_HMR_4417 [cytosol] => inosine [cytosol] + Pi [cytosol]
   Genes: RBAK

106. (No1)
   IMP [cytosol] + PPi [cytosol] + 0.0073099 prot_P00492 [extracellular] => hypoxanthine [cytosol] + PRPP [cytosol]
   Genes: HPRT1

107. (reversible) (No1)
   H2O [cytosol] + IMP [cytosol] + 3.23e-05 prot_P31939 [extracellular] => FAICAR [cytosol]
   Genes: ATIC

108. (reversible) (No1)
   FAICAR [cytosol] + THF [cytosol] + 3.23e-05 prot_P31939 [extracellular] => 10-formyl-THF [cytosol] + AICAR [cytosol]
   Genes: ATIC

109. (reversible) (No2)
   3.11e-06 prot_P30566 [extracellular] + pmet_HMR_4812_REV [cytosol] => AICAR [cytosol] + fumarate [cytosol]
   Genes: ADSL

110. (No2)
   9.5785e-05 prot_P30566 [extracellular] + pmet_HMR_4812 [cytosol] => SAICAR [cytosol]
   Genes: ADSL

111. (reversible) (No2)
   0.00015964 prot_P30566 [extracellular] + pmet_HMR_4412_REV [cytosol] => AMP [cytosol] + fumarate [cytosol]
   Genes: ADSL

112. (reversible) (No1)
   ATP [cytosol] + GMP [cytosol] + 1.8519e-07 prot_Q16774 [extracellular] => ADP [cytosol] + GDP [cytosol]
   Genes: GUK1

113. (arm)
   H2O + xanthosine-5-phosphate => pmet_HMR_4705  (cytosol)
   Genes: NT5C2 or NT5C3A or NT5C or NT5E or NT5C3B or RBAK

114. (No1)
   9.6117e-07 prot_P49902 [extracellular] + pmet_HMR_4705 [cytosol] => Pi [cytosol] + xanthosine [cytosol]
   Genes: NT5C2

115. (No2)
   9.6117e-07 prot_Q9H0P0 [extracellular] + pmet_HMR_4705 [cytosol] => Pi [cytosol] + xanthosine [cytosol]
   Genes: NT5C3A

116. (No3)
   2.8607e-07 prot_Q8TCD5 [extracellular] + pmet_HMR_4705 [cytosol] => Pi [cytosol] + xanthosine [cytosol]
   Genes: NT5C

117. (No4)
   9.6117e-07 prot_P21589 [extracellular] + pmet_HMR_4705 [cytosol] => Pi [cytosol] + xanthosine [cytosol]
   Genes: NT5E

118. (No5)
   9.6117e-07 prot_Q969T7 [extracellular] + pmet_HMR_4705 [cytosol] => Pi [cytosol] + xanthosine [cytosol]
   Genes: NT5C3B

119. (No6)
   2.8607e-07 prot_Q9NYW8 [extracellular] + pmet_HMR_4705 [cytosol] => Pi [cytosol] + xanthosine [cytosol]
   Genes: RBAK

120. (No2)
   9.6117e-07 prot_Q9H0P0 [extracellular] + pmet_HMR_4449 [cytosol] => guanosine [cytosol] + Pi [cytosol]
   Genes: NT5C3A

121. (No3)
   2.8607e-07 prot_Q8TCD5 [extracellular] + pmet_HMR_4449 [cytosol] => guanosine [cytosol] + Pi [cytosol]
   Genes: NT5C

122. (No4)
   9.6117e-07 prot_P21589 [extracellular] + pmet_HMR_4449 [cytosol] => guanosine [cytosol] + Pi [cytosol]
   Genes: NT5E

123. (No5)
   9.6117e-07 prot_Q969T7 [extracellular] + pmet_HMR_4449 [cytosol] => guanosine [cytosol] + Pi [cytosol]
   Genes: NT5C3B

124. (No6)
   2.8607e-07 prot_Q9NYW8 [extracellular] + pmet_HMR_4449 [cytosol] => guanosine [cytosol] + Pi [cytosol]
   Genes: RBAK

125. (No2)
   pmet_HMR_4040 [cytosol] + 0.00023148 prot_P12268 [extracellular] => H+ [cytosol] + NADH [cytosol] + xanthosine-5-phosphate [cytosol]
   Genes: IMPDH2

126. (No2)
   pmet_HMR_4419 [cytosol] + 0.00028011 prot_P36959 [extracellular] => IMP [cytosol] + NADP+ [cytosol] + NH3 [cytosol]
   Genes: GMPR

127. (reversible) (No2)
   2.5253e-06 prot_P00491 [extracellular] + pmet_HMR_4603_REV [cytosol] => 2-deoxy-D-ribose-1-phosphate [cytosol] + guanine [cytosol]
   Genes: PNP

128. (No2)
   9.6117e-07 prot_Q9H0P0 [extracellular] + pmet_HMR_4602 [cytosol] => deoxyguanosine [cytosol] + Pi [cytosol]
   Genes: NT5C3A

129. (No3)
   2.8607e-07 prot_Q8TCD5 [extracellular] + pmet_HMR_4602 [cytosol] => deoxyguanosine [cytosol] + Pi [cytosol]
   Genes: NT5C

130. (No4)
   9.6117e-07 prot_P21589 [extracellular] + pmet_HMR_4602 [cytosol] => deoxyguanosine [cytosol] + Pi [cytosol]
   Genes: NT5E

131. (No5)
   9.6117e-07 prot_Q969T7 [extracellular] + pmet_HMR_4602 [cytosol] => deoxyguanosine [cytosol] + Pi [cytosol]
   Genes: NT5C3B

132. (No6)
   2.8607e-07 prot_Q9NYW8 [extracellular] + pmet_HMR_4602 [cytosol] => deoxyguanosine [cytosol] + Pi [cytosol]
   Genes: RBAK

133. (reversible) (No1)
   ATP [cytosol] + dGMP [cytosol] + 5.4466e-07 prot_Q16774 [extracellular] => ADP [cytosol] + dGDP [cytosol]
   Genes: GUK1

134. (No1)
   dGDP [cytosol] + H+ [cytosol] + PEP [cytosol] + 2.3501e-07 prot_P14618 [extracellular] => dGTP [cytosol] + pyruvate [cytosol]
   Genes: PKM

135. (arm)
   ADP + dGTP => pmet_HMR_4570  (cytosol)
   Genes: NME1-NME2 or NME3 or NME4 or NME7 or NME6 or NME1 or NME2

136. (No1)
   1.9841e-07 prot_Q13232 [extracellular] + pmet_HMR_4570 [cytosol] => ATP [cytosol] + dGDP [cytosol]
   Genes: NME3

137. (No1)
   ADP [cytosol] + dGDP [cytosol] + 2.1368e-06 prot_Q16774 [extracellular] => ATP [cytosol] + dGMP [cytosol]
   Genes: GUK1

138. (reversible) (arm)
   ATP + dGDP => pmet_HMR_4570_REV  (cytosol)
   Genes: NME1-NME2 or NME3 or NME4 or NME7 or NME6 or NME1 or NME2

139. (reversible) (No1)
   1.0522e-06 prot_Q13232 [extracellular] + pmet_HMR_4570_REV [cytosol] => ADP [cytosol] + dGTP [cytosol]
   Genes: NME3

140. (reversible) (No2)
   1.0522e-06 prot_O00746 [extracellular] + pmet_HMR_4570_REV [cytosol] => ADP [cytosol] + dGTP [cytosol]
   Genes: NME4

141. (reversible) (No3)
   1.0522e-06 prot_Q9Y5B8 [extracellular] + pmet_HMR_4570_REV [cytosol] => ADP [cytosol] + dGTP [cytosol]
   Genes: NME7

142. (reversible) (No4)
   1.0522e-06 prot_O75414 [extracellular] + pmet_HMR_4570_REV [cytosol] => ADP [cytosol] + dGTP [cytosol]
   Genes: NME6

143. (reversible) (No5)
   1.0522e-06 prot_P15531 [extracellular] + pmet_HMR_4570_REV [cytosol] => ADP [cytosol] + dGTP [cytosol]
   Genes: NME1

144. (reversible) (No6)
   1.0522e-06 prot_P22392 [extracellular] + pmet_HMR_4570_REV [cytosol] => ADP [cytosol] + dGTP [cytosol]
   Genes: NME2

145. (No2)
   1.9841e-07 prot_O00746 [extracellular] + pmet_HMR_4570 [cytosol] => ATP [cytosol] + dGDP [cytosol]
   Genes: NME4

146. (No3)
   1.9841e-07 prot_Q9Y5B8 [extracellular] + pmet_HMR_4570 [cytosol] => ATP [cytosol] + dGDP [cytosol]
   Genes: NME7

147. (No4)
   1.9841e-07 prot_O75414 [extracellular] + pmet_HMR_4570 [cytosol] => ATP [cytosol] + dGDP [cytosol]
   Genes: NME6

148. (No5)
   1.9841e-07 prot_P15531 [extracellular] + pmet_HMR_4570 [cytosol] => ATP [cytosol] + dGDP [cytosol]
   Genes: NME1

149. (No6)
   1.9841e-07 prot_P22392 [extracellular] + pmet_HMR_4570 [cytosol] => ATP [cytosol] + dGDP [cytosol]
   Genes: NME2

150. (No2)
   5.787e-06 prot_P00491 [extracellular] + pmet_HMR_4603 [cytosol] => deoxyguanosine [cytosol] + Pi [cytosol]
   Genes: PNP

151. (reversible) (No2)
   0.00031211 prot_P00491 [extracellular] + pmet_HMR_4709_REV [cytosol] => 2-deoxy-D-ribose-1-phosphate [cytosol] + hypoxanthine [cytosol]
   Genes: PNP

152. (No2)
   2.5253e-06 prot_P00491 [extracellular] + pmet_HMR_4709 [cytosol] => deoxyinosine [cytosol] + Pi [cytosol]
   Genes: PNP

153. (No2)
   pmet_HMR_4010 [cytosol] + 9.6117e-07 prot_Q9H0P0 [extracellular] => adenosine [cytosol] + Pi [cytosol]
   Genes: NT5C3A

154. (No3)
   pmet_HMR_4010 [cytosol] + 5.5556e-06 prot_Q8TCD5 [extracellular] => adenosine [cytosol] + Pi [cytosol]
   Genes: NT5C

155. (No4)
   pmet_HMR_4010 [cytosol] + 9.6117e-07 prot_P21589 [extracellular] => adenosine [cytosol] + Pi [cytosol]
   Genes: NT5E

156. (No5)
   pmet_HMR_4010 [cytosol] + 9.6117e-07 prot_Q969T7 [extracellular] => adenosine [cytosol] + Pi [cytosol]
   Genes: NT5C3B

157. (No6)
   pmet_HMR_4010 [cytosol] + 9.6117e-07 prot_Q9NYW8 [extracellular] => adenosine [cytosol] + Pi [cytosol]
   Genes: RBAK

158. (arm)
   AMP + H2O => pmet_HMR_4081  (extracellular)
   Genes: NT5C2 or NT5C3A or NT5C or NT5E or NT5C3B or RBAK

159. (No1)
   9.6117e-07 prot_P49902 + pmet_HMR_4081 => adenosine + Pi  (extracellular)
   Genes: NT5C2

160. (No1)
   adenosine + H2O + 1.5432e-06 prot_P00813 => inosine + NH3  (extracellular)
   Genes: ADA

161. (No2)
   9.6117e-07 prot_Q9H0P0 + pmet_HMR_4081 => adenosine + Pi  (extracellular)
   Genes: NT5C3A

162. (No3)
   5.5556e-06 prot_Q8TCD5 + pmet_HMR_4081 => adenosine + Pi  (extracellular)
   Genes: NT5C

163. (No4)
   9.6117e-07 prot_P21589 + pmet_HMR_4081 => adenosine + Pi  (extracellular)
   Genes: NT5E

164. (No5)
   9.6117e-07 prot_Q969T7 + pmet_HMR_4081 => adenosine + Pi  (extracellular)
   Genes: NT5C3B

165. (No6)
   9.6117e-07 prot_Q9NYW8 + pmet_HMR_4081 => adenosine + Pi  (extracellular)
   Genes: RBAK

166. (arm)
   AMP + H2O => pmet_HMR_4082  (mitochondria)
   Genes: NT5C2 or NT5C3A or NT5C or NT5E or NT5C3B or RBAK

167. (No1)
   9.6117e-07 prot_P49902 [extracellular] + pmet_HMR_4082 [mitochondria] => adenosine [mitochondria] + Pi [mitochondria]
   Genes: NT5C2

168. (No2)
   9.6117e-07 prot_Q9H0P0 [extracellular] + pmet_HMR_4082 [mitochondria] => adenosine [mitochondria] + Pi [mitochondria]
   Genes: NT5C3A

169. (No3)
   5.5556e-06 prot_Q8TCD5 [extracellular] + pmet_HMR_4082 [mitochondria] => adenosine [mitochondria] + Pi [mitochondria]
   Genes: NT5C

170. (No4)
   9.6117e-07 prot_P21589 [extracellular] + pmet_HMR_4082 [mitochondria] => adenosine [mitochondria] + Pi [mitochondria]
   Genes: NT5E

171. (No5)
   9.6117e-07 prot_Q969T7 [extracellular] + pmet_HMR_4082 [mitochondria] => adenosine [mitochondria] + Pi [mitochondria]
   Genes: NT5C3B

172. (No6)
   9.6117e-07 prot_Q9NYW8 [extracellular] + pmet_HMR_4082 [mitochondria] => adenosine [mitochondria] + Pi [mitochondria]
   Genes: RBAK

173. (No1)
   ADP [cytosol] + GDP [cytosol] + 2.1368e-06 prot_Q16774 [extracellular] => ATP [cytosol] + GMP [cytosol]
   Genes: GUK1

174. (arm)
   GTP => pmet_HMR_4022  (cytosol)
   Genes: ADCY7 or ADCY3 or NPR2 or ADCY9 or ADCY6

175. (No1)
   8.1699e-06 prot_P51828 [extracellular] + pmet_HMR_4022 [cytosol] => cGMP [cytosol] + PPi [cytosol]
   Genes: ADCY7

176. (arm)
   cGMP + H2O => pmet_HMR_4048  (cytosol)
   Genes: PDE4A or PDE8A or ENSG00000112541 or PDE4D or IL18BP or PDE6D or PDE9A or PDE7B or PDE4B or PDE2A or PDE7A

177. (No1)
   0.00023343 prot_P27815 [extracellular] + pmet_HMR_4048 [cytosol] => GMP [cytosol] + H+ [cytosol]
   Genes: PDE4A

178. (No2)
   0.00023343 prot_O60658 [extracellular] + pmet_HMR_4048 [cytosol] => GMP [cytosol] + H+ [cytosol]
   Genes: PDE8A

179. (No3)
   0.00012626 prot_Q9Y233 [extracellular] + pmet_HMR_4048 [cytosol] => GMP [cytosol] + H+ [cytosol]
   Genes: ENSG00000112541

180. (No4)
   0.00023343 prot_Q08499 [extracellular] + pmet_HMR_4048 [cytosol] => GMP [cytosol] + H+ [cytosol]
   Genes: PDE4D

181. (No5)
   0.00012626 prot_O95998 [extracellular] + pmet_HMR_4048 [cytosol] => GMP [cytosol] + H+ [cytosol]
   Genes: IL18BP

182. (No6)
   0.00012626 prot_O43924 [extracellular] + pmet_HMR_4048 [cytosol] => GMP [cytosol] + H+ [cytosol]
   Genes: PDE6D

183. (No7)
   0.00012626 prot_O76083 [extracellular] + pmet_HMR_4048 [cytosol] => GMP [cytosol] + H+ [cytosol]
   Genes: PDE9A

184. (No8)
   0.00023343 prot_Q9NP56 [extracellular] + pmet_HMR_4048 [cytosol] => GMP [cytosol] + H+ [cytosol]
   Genes: PDE7B

185. (No9)
   0.00023343 prot_Q07343 [extracellular] + pmet_HMR_4048 [cytosol] => GMP [cytosol] + H+ [cytosol]
   Genes: PDE4B

186. (No10)
   4.1646e-07 prot_O00408 [extracellular] + pmet_HMR_4048 [cytosol] => GMP [cytosol] + H+ [cytosol]
   Genes: PDE2A

187. (No11)
   0.00023343 prot_Q13946 [extracellular] + pmet_HMR_4048 [cytosol] => GMP [cytosol] + H+ [cytosol]
   Genes: PDE7A

188. (No2)
   8.1699e-06 prot_O60266 [extracellular] + pmet_HMR_4022 [cytosol] => cGMP [cytosol] + PPi [cytosol]
   Genes: ADCY3

189. (No3)
   9.6787e-06 prot_P20594 [extracellular] + pmet_HMR_4022 [cytosol] => cGMP [cytosol] + PPi [cytosol]
   Genes: NPR2

190. (No4)
   8.1699e-06 prot_O60503 [extracellular] + pmet_HMR_4022 [cytosol] => cGMP [cytosol] + PPi [cytosol]
   Genes: ADCY9

191. (No5)
   8.1699e-06 prot_O43306 [extracellular] + pmet_HMR_4022 [cytosol] => cGMP [cytosol] + PPi [cytosol]
   Genes: ADCY6

192. (arm)
   AMP + H2O => pmet_HMR_4080  (cytosol)
   Genes: AMPD2 or AMPD3

193. (No1)
   pmet_HMR_4080 [cytosol] + 3.1611e-08 prot_Q01433 [extracellular] => IMP [cytosol] + NH3 [cytosol]
   Genes: AMPD2

194. (No2)
   pmet_HMR_4080 [cytosol] + 3.1611e-08 prot_Q01432 [extracellular] => IMP [cytosol] + NH3 [cytosol]
   Genes: AMPD3

195. (No1)
   AMP [cytosol] + PPi [cytosol] + 0.02924 prot_P07741 [extracellular] => adenine [cytosol] + PRPP [cytosol]
   Genes: APRT

196. (No1)
   AMP + PPi + 0.02924 prot_P07741 => adenine + PRPP  (extracellular)
   Genes: APRT

197. (reversible) (No1)
   adenine + PRPP + 9.9206e-05 prot_P07741 => AMP + PPi  (extracellular)
   Genes: APRT

198. (arm)
   GDP + H2O => pmet_HMR_4134  (extracellular)
   Genes: ENTPD1 or ENTPD3 or CANT1 or ENTPD5 or ENTPD4 or ENTPD6

199. (No1)
   2.6787e-06 prot_P49961 + pmet_HMR_4134 => GMP + H+ + Pi  (extracellular)
   Genes: ENTPD1

200. (arm)
   GMP + H2O => pmet_HMR_4450  (extracellular)
   Genes: NT5C2 or NT5C3A or NT5C or NT5E or NT5C3B or RBAK

201. (No1)
   9.6117e-07 prot_P49902 + pmet_HMR_4450 => guanosine + Pi  (extracellular)
   Genes: NT5C2

202. (No2)
   9.6117e-07 prot_Q9H0P0 + pmet_HMR_4450 => guanosine + Pi  (extracellular)
   Genes: NT5C3A

203. (No3)
   2.8607e-07 prot_Q8TCD5 + pmet_HMR_4450 => guanosine + Pi  (extracellular)
   Genes: NT5C

204. (No4)
   9.6117e-07 prot_P21589 + pmet_HMR_4450 => guanosine + Pi  (extracellular)
   Genes: NT5E

205. (No5)
   9.6117e-07 prot_Q969T7 + pmet_HMR_4450 => guanosine + Pi  (extracellular)
   Genes: NT5C3B

206. (No6)
   2.8607e-07 prot_Q9NYW8 + pmet_HMR_4450 => guanosine + Pi  (extracellular)
   Genes: RBAK

207. (No2)
   2.6787e-06 prot_O75355 + pmet_HMR_4134 => GMP + H+ + Pi  (extracellular)
   Genes: ENTPD3

208. (No3)
   1.1671e-06 prot_Q8WVQ1 + pmet_HMR_4134 => GMP + H+ + Pi  (extracellular)
   Genes: CANT1

209. (No4)
   7.2527e-08 prot_O75356 + pmet_HMR_4134 => GMP + H+ + Pi  (extracellular)
   Genes: ENTPD5

210. (No5)
   1.1671e-06 prot_Q9Y227 + pmet_HMR_4134 => GMP + H+ + Pi  (extracellular)
   Genes: ENTPD4

211. (No6)
   1.1671e-06 prot_O75354 + pmet_HMR_4134 => GMP + H+ + Pi  (extracellular)
   Genes: ENTPD6

212. (No1)
   ADP [mitochondria] + GDP [mitochondria] + 2.1368e-06 prot_Q16774 [extracellular] => ATP [mitochondria] + GMP [mitochondria]
   Genes: GUK1

213. HMR_4451, EC 2.7.1.73
   ADP + GMP + H+ => ATP + guanosine  (mitochondria)

214. (reversible) (No1)
   ATP [mitochondria] + GMP [mitochondria] + 1.8519e-07 prot_Q16774 [extracellular] => ADP [mitochondria] + GDP [mitochondria]
   Genes: GUK1

215. (No1)
   GTP [cytosol] + H2O [cytosol] + 4.2735e-07 prot_Q9BY32 [extracellular] => GMP [cytosol] + H+ [cytosol] + PPi [cytosol]
   Genes: ITPA

216. (No1)
   GDP [cytosol] + H+ [cytosol] + PEP [cytosol] + 2.5253e-06 prot_P14618 [extracellular] => GTP [cytosol] + pyruvate [cytosol]
   Genes: PKM

217. (arm)
   H2O + ITP => pmet_HMR_4290  (extracellular)
   Genes: ENTPD1 or ENTPD3

218. (No1)
   2.638e-06 prot_P49961 + pmet_HMR_4290 => H+ + IDP + Pi  (extracellular)
   Genes: ENTPD1

219. (No2)
   2.638e-06 prot_O75355 + pmet_HMR_4290 => H+ + IDP + Pi  (extracellular)
   Genes: ENTPD3

220. (arm)
   ATP + thioredoxin => pmet_HMR_4611  (cytosol)
   Genes: (TXN2 or TXN) and RRM2B and RRM1 and RRM2

221. (No1)
   pmet_HMR_4611 [cytosol] + 0.00095785 prot_Q99757 [extracellular] => dATP [cytosol] + H2O [cytosol] + oxidized thioredoxin [cytosol]
   Genes: TXN2